Murein Recycling in an organism or community that the file does not name
Subsystem of 1334_or_mb1_mdr_rdr_dp_mb2_lib_bz_fix (JorgeAEP/JorgeEspejel_MasterThesis), a genome-scale metabolic model of an organism or community that the file does not name. It holds 16 reactions and 12 genes.
The model file names no subsystems; reactions are grouped by the subsystem or pathway that their identifiers have in BiGG, VMH, KEGG or MetaCyc, so a group may be only a fragment of its pathway.

1. Tetrapeptide L,D-carboxypeptidase (periplasm) (4PCPpp)
   L-alanine-D-glutamate-meso-2,6-diaminoheptanedioate-D-alanine + H2O -> L-alanine-D-glutamate-meso-2,6-diaminoheptanedioate + D-Alanine  (periplasm)
   Genes: BIPGIN_04441

2. Tripeptide (LalaDgluMdap) transport via ABC system (periplasm) (3PEPTabcpp)
   L-alanine-D-glutamate-meso-2,6-diaminoheptanedioate [periplasm] + ATP [cytosol] + H2O [cytosol] -> L-alanine-D-glutamate-meso-2,6-diaminoheptanedioate [cytosol] + ADP [cytosol] + H+ [cytosol] + Phosphate [cytosol]
   Genes: BIPGIN_03009 or BIPGIN_03897 or (BIPGIN_01018 and BIPGIN_01502) or (BIPGIN_01502 and BIPGIN_01503)

3. UDP-N-acetylmuramate:L-alanyl-gamma-D-glutamyl-meso-diaminopimelate ligase (UM3PL)
   L-alanine-D-glutamate-meso-2,6-diaminoheptanedioate + ATP + UDP-N-acetylmuramate -> ADP + H+ + Phosphate + UDP-N-acetylmuramoyl-L-alanyl-D-gamma-glutamyl-meso-2,6-diaminopimelate  (cytosol)

4. Tetrapeptide (LalaDgluMdapDala) transport via ABC system (periplasm) (4PEPTabcpp)
   L-alanine-D-glutamate-meso-2,6-diaminoheptanedioate-D-alanine [periplasm] + ATP [cytosol] + H2O [cytosol] -> L-alanine-D-glutamate-meso-2,6-diaminoheptanedioate-D-alanine [cytosol] + ADP [cytosol] + H+ [cytosol] + Phosphate [cytosol]
   Genes: BIPGIN_03009 or BIPGIN_03897 or (BIPGIN_01018 and BIPGIN_01502) or (BIPGIN_01502 and BIPGIN_01503)

5. Tetrapeptide L,D-carboxypeptidase (4PCP)
   L-alanine-D-glutamate-meso-2,6-diaminoheptanedioate-D-alanine + H2O -> L-alanine-D-glutamate-meso-2,6-diaminoheptanedioate + D-Alanine  (cytosol)

6. N-acetylglucosamine kinase (ACGAMK), EC 2.7.1.59
   N-Acetyl-D-glucosamine + ATP -> N-Acetyl-D-glucosamine 6-phosphate + ADP + H+  (cytosol)
   Genes: BIPGIN_02984

7. L-alanyl-gamma-L-glutamate peptidase (LALGP), EC 3.4.13.18
   L-alanine-L-glutamate + H2O -> L-Alanine + L-Glutamate  (cytosol)
   Genes: BIPGIN_04538

8. Murein D,D-endopeptidase (murein5px4p) (periplasm) (MDDEP3pp)
   H2O + Two disacharide linked murein units, pentapeptide crosslinked tetrapeptide (A2pm->D-ala) (middle of chain) -> Two linked disacharide pentapeptide and tetrapeptide murein units (uncrosslinked, middle of chain)  (periplasm)
   Genes: BIPGIN_00730 or BIPGIN_01117 or BIPGIN_04380 or BIPGIN_04441

9. Murein D,D-endopeptidase (murein4px4px4p) (periplasm) (MDDEP4pp)
   H2O + Three disacharide linked murein units (tetrapeptide crosslinked tetrapeptide (A2pm->D-ala) & tetrapeptide corsslinked tetrapeptide (A2pm->D-ala)) (middle of chain) -> Three disacharide linked murein units (tetrapeptide crosslinked tetrapeptide (A2pm->D-ala), one uncrosslinked tetrapaptide) (middle of chain)  (periplasm)
   Genes: BIPGIN_00730 or BIPGIN_01117 or BIPGIN_04380 or BIPGIN_04441

10. Murein lytic transglycosylase (murein4px4p4p) (periplasm) (MLTGY4pp)
   Three disacharide linked murein units (tetrapeptide crosslinked tetrapeptide (A2pm->D-ala), one uncrosslinked tetrapaptide) (middle of chain) -> N-Acetyl-D-glucosamine(anhydrous)N-Acetylmuramyl-tetrapeptide + Two disacharide linked murein units, tetrapeptide corsslinked tetrapeptide (A2pm->D-ala) (middle of chain)  (periplasm)
   Genes: BIPGIN_03594

11. N-Acetyl-D-glucosamine(anhydrous)N-Acetylmuramyl-tetrapeptide L,D-carboxypeptidase (periplasmic) (AGM4PCPpp)
   N-Acetyl-D-glucosamine(anhydrous)N-Acetylmuramyl-tetrapeptide + H2O -> D-Alanine + N-Acetyl-D-glucosamine(anhydrous)N-Acetylmuramyl-tripeptide  (periplasm)
   Genes: BIPGIN_04441

12. N-Acetyl-D-glucosamine(anhydrous)N-Acetylmuramyl-tripeptide amidase (periplasm) (AGM3PApp)
   N-Acetyl-D-glucosamine(anhydrous)N-Acetylmuramyl-tripeptide + H2O -> L-alanine-D-glutamate-meso-2,6-diaminoheptanedioate + N-Acetyl-D-glucosamine(anhydrous)N-Acetylmuramic acid  (periplasm)

13. Murein D,D-endopeptidase (murein4px4p) (periplasm) (MDDEP1pp)
   H2O + Two disacharide linked murein units, tetrapeptide corsslinked tetrapeptide (A2pm->D-ala) (middle of chain) -> Two linked disacharide tetrapeptide murein units (uncrosslinked, middle of chain)  (periplasm)
   Genes: BIPGIN_00730 or BIPGIN_01117 or BIPGIN_04380 or BIPGIN_04441

14. Murein lytic transglycosylase (murein4p4p) (periplasm) (MLTGY1pp)
   Two linked disacharide tetrapeptide murein units (uncrosslinked, middle of chain) -> 2 N-Acetyl-D-glucosamine(anhydrous)N-Acetylmuramyl-tetrapeptide  (periplasm)
   Genes: BIPGIN_03594

15. Murein L,D-endopeptidase (murein5px3p) (periplasm) (MLDEP2pp)
   H2O + Two disacharide linked murein units, pentapeptide corsslinked tripeptide (A2pm->A2pm) (middle of chain) -> Two linked disacharide pentapeptide and tripeptide murein units (uncrosslinked, middle of chain)  (periplasm)
   Genes: BIPGIN_00730

16. Murein lytic transglycosylase (murein4p3p) (periplasm) (MLTGY2pp)
   Two linked disacharide tetrapeptide and tripeptide murein units (uncrosslinked, middle of chain) -> N-Acetyl-D-glucosamine(anhydrous)N-Acetylmuramyl-tripeptide + N-Acetyl-D-glucosamine(anhydrous)N-Acetylmuramyl-tetrapeptide  (periplasm)
   Genes: BIPGIN_03594